A KEGG organism pathway
Organism: Tetrapisispora phaffii (Eukaryotes > Fungi > Ascomycetes > Saccharomycetes) (part 1 of 8)
Genes are placed on KEGG's reference pathway by orthology. The organism may not use every step.

Reaction sequence 1
1) Acetyl-[acyl-carrier protein] + Malonyl-[acyl-carrier protein] <=> Acetoacetyl-[acp]. Acetyl-[acyl-carrier protein] + Malonyl-[acyl-carrier protein] <=> Acetoacetyl-[acp] + CO2 + Acyl-carrier protein (R04355, EC 2.3.1.179, 2.3.1.86). Catalysed by fatty acid synthase subunit alpha, fungi type: TPHA0H01860 (TPHA_0H01860); 3-oxoacyl-[acyl-carrier-protein] synthase II: TPHA0J00850 (TPHA_0J00850).
2) Acetoacetyl-[acp] <=> (3R)-3-Hydroxybutanoyl-[acyl-carrier protein]. (3R)-3-Hydroxybutanoyl-[acyl-carrier protein] + NADP+ <=> Acetoacetyl-[acp] + NADPH + H+ (R04533, EC 1.1.1.100, 2.3.1.86). Catalysed by 3-oxoacyl-[acyl-carrier protein] reductase: TPHA0C02660 (TPHA_0C02660); fatty acid synthase subunit alpha, fungi type: TPHA0H01860.
3) (3R)-3-Hydroxybutanoyl-[acyl-carrier protein] <=> But-2-enoyl-[acyl-carrier protein]. (3R)-3-Hydroxybutanoyl-[acyl-carrier protein] <=> But-2-enoyl-[acyl-carrier protein] + H2O (R04428, EC 2.3.1.86, 4.2.1.-). Catalysed by fatty acid synthase subunit beta, fungi type: TPHA0B02040 (TPHA_0B02040); 3-hydroxyacyl-thioester dehydratase, fungi type: TPHA0E01160 (TPHA_0E01160).
4) But-2-enoyl-[acyl-carrier protein] <=> Butyryl-[acp]. Butyryl-[acp] + NADP+ <=> But-2-enoyl-[acyl-carrier protein] + NADPH + H+ (R04430, EC 2.3.1.86, 1.3.1.-). Catalysed by fatty acid synthase subunit beta, fungi type: TPHA0B02040; mitochondrial enoyl-[acyl-carrier protein] reductase / trans-2-enoyl-CoA reductase: TPHA0M00590 (TPHA_0M00590).
5) Butyryl-[acp] + Malonyl-[acyl-carrier protein] <=> 3-Oxohexanoyl-[acp]. Butyryl-[acp] + Malonyl-[acyl-carrier protein] <=> 3-Oxohexanoyl-[acp] + CO2 + Acyl-carrier protein (R04952, EC 2.3.1.179, 2.3.1.86). Catalysed by fatty acid synthase subunit alpha, fungi type: TPHA0H01860; 3-oxoacyl-[acyl-carrier-protein] synthase II: TPHA0J00850.
6) 3-Oxohexanoyl-[acp] <=> (3R)-3-Hydroxyhexanoyl-[acyl-carrier protein]. (3R)-3-Hydroxyhexanoyl-[acyl-carrier protein] + NADP+ <=> 3-Oxohexanoyl-[acp] + NADPH + H+ (R04953, EC 1.1.1.100, 2.3.1.86). Catalysed by 3-oxoacyl-[acyl-carrier protein] reductase: TPHA0C02660; fatty acid synthase subunit alpha, fungi type: TPHA0H01860.
7) (3R)-3-Hydroxyhexanoyl-[acyl-carrier protein] <=> trans-Hex-2-enoyl-[acp]. (3R)-3-Hydroxyhexanoyl-[acyl-carrier protein] <=> trans-Hex-2-enoyl-[acp] + H2O (R04954, EC 2.3.1.86, 4.2.1.-). Catalysed by fatty acid synthase subunit beta, fungi type: TPHA0B02040; 3-hydroxyacyl-thioester dehydratase, fungi type: TPHA0E01160.
8) trans-Hex-2-enoyl-[acp] <=> Hexanoyl-[acp]. Hexanoyl-[acp] + NADP+ <=> trans-Hex-2-enoyl-[acp] + NADPH + H+ (R04956, EC 2.3.1.86, 1.3.1.-). Catalysed by fatty acid synthase subunit beta, fungi type: TPHA0B02040; mitochondrial enoyl-[acyl-carrier protein] reductase / trans-2-enoyl-CoA reductase: TPHA0M00590.
9) Hexanoyl-[acp] + Malonyl-[acyl-carrier protein] <=> 3-Oxooctanoyl-[acp]. Hexanoyl-[acp] + Malonyl-[acyl-carrier protein] <=> 3-Oxooctanoyl-[acp] + CO2 + Acyl-carrier protein (R04957, EC 2.3.1.179, 2.3.1.86). Catalysed by fatty acid synthase subunit alpha, fungi type: TPHA0H01860; 3-oxoacyl-[acyl-carrier-protein] synthase II: TPHA0J00850.
10) 3-Oxooctanoyl-[acp] <=> (3R)-3-Hydroxyoctanoyl-[acyl-carrier protein]. (3R)-3-Hydroxyoctanoyl-[acyl-carrier protein] + NADP+ <=> 3-Oxooctanoyl-[acp] + NADPH + H+ (R04536, EC 1.1.1.100, 2.3.1.86). Catalysed by 3-oxoacyl-[acyl-carrier protein] reductase: TPHA0C02660; fatty acid synthase subunit alpha, fungi type: TPHA0H01860.
11) (3R)-3-Hydroxyoctanoyl-[acyl-carrier protein] <=> trans-Oct-2-enoyl-[acp]. (3R)-3-Hydroxyoctanoyl-[acyl-carrier protein] <=> trans-Oct-2-enoyl-[acp] + H2O (R04537, EC 2.3.1.86, 4.2.1.-). Catalysed by fatty acid synthase subunit beta, fungi type: TPHA0B02040; 3-hydroxyacyl-thioester dehydratase, fungi type: TPHA0E01160.
12) trans-Oct-2-enoyl-[acp] <=> Octanoyl-[acp]. Octanoyl-[acp] + NADP+ <=> trans-Oct-2-enoyl-[acp] + NADPH + H+ (R04959, EC 2.3.1.86, 1.3.1.-). Catalysed by fatty acid synthase subunit beta, fungi type: TPHA0B02040; mitochondrial enoyl-[acyl-carrier protein] reductase / trans-2-enoyl-CoA reductase: TPHA0M00590.
13) Octanoyl-[acp] + Malonyl-[acyl-carrier protein] <=> 3-Oxodecanoyl-[acp]. Octanoyl-[acp] + Malonyl-[acyl-carrier protein] <=> 3-Oxodecanoyl-[acp] + CO2 + Acyl-carrier protein (R04960, EC 2.3.1.179, 2.3.1.86). Catalysed by fatty acid synthase subunit alpha, fungi type: TPHA0H01860; 3-oxoacyl-[acyl-carrier-protein] synthase II: TPHA0J00850.
14) 3-Oxodecanoyl-[acp] <=> (3R)-3-Hydroxydecanoyl-[acyl-carrier protein]. (3R)-3-Hydroxydecanoyl-[acyl-carrier protein] + NADP+ <=> 3-Oxodecanoyl-[acp] + NADPH (R04534, EC 1.1.1.100, 2.3.1.86). Catalysed by 3-oxoacyl-[acyl-carrier protein] reductase: TPHA0C02660; fatty acid synthase subunit alpha, fungi type: TPHA0H01860.
15) (3R)-3-Hydroxydecanoyl-[acyl-carrier protein] <=> trans-Dec-2-enoyl-[acp]. (3R)-3-Hydroxydecanoyl-[acyl-carrier protein] <=> trans-Dec-2-enoyl-[acp] + H2O (R04535, EC 2.3.1.86, 4.2.1.-). Catalysed by fatty acid synthase subunit beta, fungi type: TPHA0B02040; 3-hydroxyacyl-thioester dehydratase, fungi type: TPHA0E01160.
16) trans-Dec-2-enoyl-[acp] <=> Decanoyl-[acp]. Decanoyl-[acp] + NADP+ <=> trans-Dec-2-enoyl-[acp] + NADPH + H+ (R04962, EC 2.3.1.86, 1.3.1.-). Catalysed by fatty acid synthase subunit beta, fungi type: TPHA0B02040; mitochondrial enoyl-[acyl-carrier protein] reductase / trans-2-enoyl-CoA reductase: TPHA0M00590.
17) Decanoyl-[acp] + Malonyl-[acyl-carrier protein] <=> 3-Oxododecanoyl-[acp]. Decanoyl-[acp] + Malonyl-[acyl-carrier protein] <=> 3-Oxododecanoyl-[acp] + CO2 + Acyl-carrier protein (R04963, EC 2.3.1.179, 2.3.1.86). Catalysed by fatty acid synthase subunit alpha, fungi type: TPHA0H01860; 3-oxoacyl-[acyl-carrier-protein] synthase II: TPHA0J00850.
18) 3-Oxododecanoyl-[acp] <=> (3R)-3-Hydroxydodecanoyl-[acyl-carrier protein]. (3R)-3-Hydroxydodecanoyl-[acyl-carrier protein] + NADP+ <=> 3-Oxododecanoyl-[acp] + NADPH + H+ (R04964, EC 1.1.1.100, 2.3.1.86). Catalysed by 3-oxoacyl-[acyl-carrier protein] reductase: TPHA0C02660; fatty acid synthase subunit alpha, fungi type: TPHA0H01860.
19) (3R)-3-Hydroxydodecanoyl-[acyl-carrier protein] <=> trans-Dodec-2-enoyl-[acp]. (3R)-3-Hydroxydodecanoyl-[acyl-carrier protein] <=> trans-Dodec-2-enoyl-[acp] + H2O (R04965, EC 2.3.1.86, 4.2.1.-). Catalysed by fatty acid synthase subunit beta, fungi type: TPHA0B02040; 3-hydroxyacyl-thioester dehydratase, fungi type: TPHA0E01160.
20) trans-Dodec-2-enoyl-[acp] <=> Dodecanoyl-[acyl-carrier protein]. Dodecanoyl-[acyl-carrier protein] + NADP+ <=> trans-Dodec-2-enoyl-[acp] + NADPH + H+ (R04725, EC 2.3.1.86, 1.3.1.-). Catalysed by fatty acid synthase subunit beta, fungi type: TPHA0B02040; mitochondrial enoyl-[acyl-carrier protein] reductase / trans-2-enoyl-CoA reductase: TPHA0M00590.
21) Dodecanoyl-[acyl-carrier protein] + Malonyl-[acyl-carrier protein] <=> 3-Oxotetradecanoyl-[acp]. Dodecanoyl-[acyl-carrier protein] + Malonyl-[acyl-carrier protein] <=> 3-Oxotetradecanoyl-[acp] + CO2 + Acyl-carrier protein (R04726, EC 2.3.1.179, 2.3.1.86). Catalysed by fatty acid synthase subunit alpha, fungi type: TPHA0H01860; 3-oxoacyl-[acyl-carrier-protein] synthase II: TPHA0J00850.
22) 3-Oxotetradecanoyl-[acp] <=> (3R)-3-Hydroxytetradecanoyl-[acyl-carrier protein]. (3R)-3-Hydroxytetradecanoyl-[acyl-carrier protein] + NADP+ <=> 3-Oxotetradecanoyl-[acp] + NADPH + H+ (R04566, EC 1.1.1.100, 2.3.1.86). Catalysed by 3-oxoacyl-[acyl-carrier protein] reductase: TPHA0C02660; fatty acid synthase subunit alpha, fungi type: TPHA0H01860.
23) (3R)-3-Hydroxytetradecanoyl-[acyl-carrier protein] <=> trans-Tetradec-2-enoyl-[acp]. (3R)-3-Hydroxytetradecanoyl-[acyl-carrier protein] <=> trans-Tetradec-2-enoyl-[acp] + H2O (R04568, EC 2.3.1.86, 4.2.1.-). Catalysed by fatty acid synthase subunit beta, fungi type: TPHA0B02040; 3-hydroxyacyl-thioester dehydratase, fungi type: TPHA0E01160.
24) trans-Tetradec-2-enoyl-[acp] <=> Tetradecanoyl-[acp]. Tetradecanoyl-[acp] + NADP+ <=> trans-Tetradec-2-enoyl-[acp] + NADPH + H+ (R04967, EC 2.3.1.86, 1.3.1.-). Catalysed by fatty acid synthase subunit beta, fungi type: TPHA0B02040; mitochondrial enoyl-[acyl-carrier protein] reductase / trans-2-enoyl-CoA reductase: TPHA0M00590.
25) Tetradecanoyl-[acp] + Malonyl-[acyl-carrier protein] <=> 3-Oxohexadecanoyl-[acp]. Tetradecanoyl-[acp] + Malonyl-[acyl-carrier protein] <=> 3-Oxohexadecanoyl-[acp] + CO2 + Acyl-carrier protein (R04968, EC 2.3.1.179, 2.3.1.86). Catalysed by fatty acid synthase subunit alpha, fungi type: TPHA0H01860; 3-oxoacyl-[acyl-carrier-protein] synthase II: TPHA0J00850.
26) 3-Oxohexadecanoyl-[acp] <=> (3R)-3-Hydroxypalmitoyl-[acyl-carrier protein]. (3R)-3-Hydroxypalmitoyl-[acyl-carrier protein] + NADP+ <=> 3-Oxohexadecanoyl-[acp] + NADPH + H+ (R04543, EC 1.1.1.100, 2.3.1.86). Catalysed by 3-oxoacyl-[acyl-carrier protein] reductase: TPHA0C02660; fatty acid synthase subunit alpha, fungi type: TPHA0H01860.
27) (3R)-3-Hydroxypalmitoyl-[acyl-carrier protein] <=> trans-Hexadec-2-enoyl-[acp]. (3R)-3-Hydroxypalmitoyl-[acyl-carrier protein] <=> trans-Hexadec-2-enoyl-[acp] + H2O (R04544, EC 2.3.1.86, 4.2.1.-). Catalysed by fatty acid synthase subunit beta, fungi type: TPHA0B02040; 3-hydroxyacyl-thioester dehydratase, fungi type: TPHA0E01160.
28) trans-Hexadec-2-enoyl-[acp] <=> Hexadecanoyl-[acp]. Hexadecanoyl-[acp] + NADP+ <=> trans-Hexadec-2-enoyl-[acp] + NADPH + H+ (R04970, EC 2.3.1.86, 1.3.1.-). Catalysed by fatty acid synthase subunit beta, fungi type: TPHA0B02040; mitochondrial enoyl-[acyl-carrier protein] reductase / trans-2-enoyl-CoA reductase: TPHA0M00590.

Reaction sequence 2
1) trans,trans-Farnesyl diphosphate <=> Presqualene diphosphate. 2 trans,trans-Farnesyl diphosphate <=> Diphosphate + Presqualene diphosphate (R00702, EC 2.5.1.21). Catalysed by farnesyl-diphosphate farnesyltransferase: TPHA0C04820 (TPHA_0C04820), TPHA0I00370 (TPHA_0I00370).
2) Presqualene diphosphate <=> Squalene. Presqualene diphosphate + NADPH + H+ <=> Diphosphate + Squalene + NADP+ (R02872, EC 2.5.1.21). Catalysed by farnesyl-diphosphate farnesyltransferase: TPHA0C04820, TPHA0I00370.
3) Squalene <=> (S)-2,3-Epoxysqualene. Squalene + Oxygen + [Reduced NADPH---hemoprotein reductase] <=> (S)-2,3-Epoxysqualene + [Oxidized NADPH---hemoprotein reductase] + H2O (R02874, EC 1.14.14.17). Catalysed by squalene monooxygenase: TPHA0E03160 (TPHA_0E03160).
4) (S)-2,3-Epoxysqualene <=> Lanosterol (R03199, EC 5.4.99.7). Catalysed by lanosterol synthase: TPHA0E01120 (TPHA_0E01120).
5) Lanosterol <=> 4,4-Dimethyl-5alpha-cholesta-8,14,24-trien-3beta-ol. Lanosterol + 3 [Reduced NADPH---hemoprotein reductase] + 3 Oxygen <=> 4,4-Dimethyl-5alpha-cholesta-8,14,24-trien-3beta-ol + Formate + 3 [Oxidized NADPH---hemoprotein reductase] + 4 H2O (R05640, EC 1.14.14.154). Catalysed by sterol 14alpha-demethylase: TPHA0D02710 (TPHA_0D02710).
6) 4,4-Dimethyl-5alpha-cholesta-8,14,24-trien-3beta-ol <=> 14-Demethyllanosterol. 14-Demethyllanosterol + NADP+ <=> 4,4-Dimethyl-5alpha-cholesta-8,14,24-trien-3beta-ol + NADPH + H+ (R05639, EC 1.3.1.70). Catalysed by Delta14-sterol reductase: TPHA0P01120 (TPHA_0P01120).
7) 14-Demethyllanosterol <=> 4alpha-Methylzymosterol-4-carboxylate. 14-Demethyllanosterol + 6 Ferrocytochrome b5 + 3 Oxygen + 6 H+ <=> 4alpha-Methylzymosterol-4-carboxylate + 6 Ferricytochrome b5 + 4 H2O (R07509, EC 1.14.18.9). Catalysed by methylsterol monooxygenase: TPHA0B02330 (TPHA_0B02330), TPHA0F01110 (TPHA_0F01110).
8) 4alpha-Methylzymosterol-4-carboxylate <=> 3-Keto-4-methylzymosterol. 4alpha-Methylzymosterol-4-carboxylate + NADP+ <=> 3-Keto-4-methylzymosterol + NADPH + H+ + CO2 (R07494, EC 1.1.1.170). Catalysed by sterol-4alpha-carboxylate 3-dehydrogenase (decarboxylating): TPHA0K01550 (TPHA_0K01550).
9) 3-Keto-4-methylzymosterol <=> 4alpha-Methylzymosterol. 3-Keto-4-methylzymosterol + NADPH + H+ <=> 4alpha-Methylzymosterol + NADP+ (R07495, EC 1.1.1.270). Catalysed by 3-keto steroid reductase: TPHA0C01040 (TPHA_0C01040).
10) 4alpha-Methylzymosterol <=> 4alpha-Carboxy-5alpha-cholesta-8,24-dien-3beta-ol. 4alpha-Methylzymosterol + 6 Ferrocytochrome b5 + 3 Oxygen + 6 H+ <=> 4alpha-Carboxy-5alpha-cholesta-8,24-dien-3beta-ol + 6 Ferricytochrome b5 + 4 H2O (R12403, EC 1.14.18.9). Catalysed by methylsterol monooxygenase: TPHA0B02330, TPHA0F01110.
11) 4alpha-Carboxy-5alpha-cholesta-8,24-dien-3beta-ol <=> Zymosterone. 4alpha-Carboxy-5alpha-cholesta-8,24-dien-3beta-ol + NADP+ <=> Zymosterone + NADPH + H+ + CO2 (R12404, EC 1.1.1.170). Catalysed by sterol-4alpha-carboxylate 3-dehydrogenase (decarboxylating): TPHA0K01550.
12) Zymosterone <=> Zymosterol. Zymosterone + NADPH + H+ <=> Zymosterol + NADP+ (R12405, EC 1.1.1.270). Catalysed by 3-keto steroid reductase: TPHA0C01040.
13) Zymosterol <=> Fecosterol. S-Adenosyl-L-methionine + Zymosterol <=> S-Adenosyl-L-homocysteine + Fecosterol (R04427, EC 2.1.1.41). Catalysed by sterol 24-C-methyltransferase: TPHA0D02350 (TPHA_0D02350).
14) Fecosterol <=> Episterol (R07497). Catalysed by C-8 sterol isomerase: TPHA0D03670 (TPHA_0D03670).
15) Episterol <=> 5-Dehydroepisterol. Episterol + 2 Ferrocytochrome b5 + Oxygen + 2 H+ <=> 5-Dehydroepisterol + 2 Ferricytochrome b5 + 2 H2O (R07491, EC 1.14.19.20). Catalysed by Delta7-sterol 5-desaturase: TPHA0D00440 (TPHA_0D00440), TPHA0P00250 (TPHA_0P00250).
16) 5-Dehydroepisterol <=> Ergosta-5,7,22,24(28)-tetraen-3beta-ol. 5-Dehydroepisterol + NADPH + H+ + Oxygen <=> Ergosta-5,7,22,24(28)-tetraen-3beta-ol + NADP+ + 2 H2O (R07506, EC 1.14.19.41). Catalysed by sterol 22-desaturase: TPHA0I02420 (TPHA_0I02420).
17) Ergosta-5,7,22,24(28)-tetraen-3beta-ol <=> Ergosterol. Ergosterol + NADP+ <=> Ergosta-5,7,22,24(28)-tetraen-3beta-ol + NADPH + H+ (R05641, EC 1.3.1.71). Catalysed by Delta24(24(1))-sterol reductase: TPHA0F00690 (TPHA_0F00690).
18) Ergosterol <=> Vitamin D2. Ergosterol + hn <=> Vitamin D2 (R03677). Non-enzymatic.

Reaction sequence 3
1) Dolichyl phosphate <=> N-Acetyl-D-glucosaminyldiphosphodolichol. UDP-N-acetyl-alpha-D-glucosamine + Dolichyl phosphate <=> UMP + N-Acetyl-D-glucosaminyldiphosphodolichol (R05969, EC 2.7.8.15). Catalysed by UDP-N-acetylglucosamine--dolichyl-phosphate N-acetylglucosaminephosphotransferase: TPHA0N01080 (TPHA_0N01080).
2) N-Acetyl-D-glucosaminyldiphosphodolichol <=> N,N'-Chitobiosyldiphosphodolichol. UDP-N-acetyl-D-glucosamine + N-Acetyl-D-glucosaminyldiphosphodolichol <=> UDP + N,N'-Chitobiosyldiphosphodolichol (R05970, EC 2.4.1.141). Catalysed by beta-1,4-N-acetylglucosaminyltransferase: TPHA0K01930 (TPHA_0K01930); beta-1,4-N-acetylglucosaminyltransferase: TPHA0A03940 (TPHA_0A03940).
3) N,N'-Chitobiosyldiphosphodolichol <=> (GlcNAc)2 (Man)1 (PP-Dol)1. GDP-D-mannose + N,N'-Chitobiosyldiphosphodolichol <=> GDP + G00003 (R05972, EC 2.4.1.142). Catalysed by beta-1,4-mannosyltransferase: TPHA0A03560 (TPHA_0A03560).
4) (GlcNAc)2 (Man)1 (PP-Dol)1 <=> (GlcNAc)2 (Man)2 (PP-Dol)1. GDP-D-mannose + G00003 <=> GDP + G00004 (R05973, EC 2.4.1.132). Catalysed by alpha-1,3/alpha-1,6-mannosyltransferase: TPHA0J02410 (TPHA_0J02410).
5) (GlcNAc)2 (Man)2 (PP-Dol)1 <=> (GlcNAc)2 (Man)3 (PP-Dol)1. GDP-D-mannose + G00004 <=> GDP + G00005 (R06238, EC 2.4.1.257). Catalysed by alpha-1,3/alpha-1,6-mannosyltransferase: TPHA0J02410.
6) (GlcNAc)2 (Man)3 (PP-Dol)1 <=> (GlcNAc)2 (Man)4 (PP-Dol)1. G00005 + GDP-D-mannose <=> G10526 + GDP (R06127, EC 2.4.1.131). Catalysed by alpha-1,2-mannosyltransferase: TPHA0D01640 (TPHA_0D01640).
7) (GlcNAc)2 (Man)4 (PP-Dol)1 <=> (GlcNAc)2 (Man)5 (PP-Dol)1. G10526 + GDP-D-mannose <=> G00006 + GDP (R06128, EC 2.4.1.131). Catalysed by alpha-1,2-mannosyltransferase: TPHA0D01640.
8) (GlcNAc)2 (Man)5 (PP-Dol)1 <=> (GlcNAc)2 (Man)6 (PP-Dol)1. Dolichyl phosphate D-mannose + G00006 <=> Dolichyl phosphate + G10595 (R06258, EC 2.4.1.258). Catalysed by alpha-1,3-mannosyltransferase: TPHA0K00760 (TPHA_0K00760).
9) (GlcNAc)2 (Man)6 (PP-Dol)1 <=> (GlcNAc)2 (Man)7 (PP-Dol)1. Dolichyl phosphate D-mannose + G10595 <=> Dolichyl phosphate + G10596 (R06259, EC 2.4.1.259). Catalysed by alpha-1,2-mannosyltransferase: TPHA0P01690 (TPHA_0P01690).
10) (GlcNAc)2 (Man)7 (PP-Dol)1 <=> (GlcNAc)2 (Man)8 (PP-Dol)1. Dolichyl phosphate D-mannose + G10596 <=> Dolichyl phosphate + G10597 (R06260, EC 2.4.1.260). Catalysed by alpha-1,6-mannosyltransferase: TPHA0M01820 (TPHA_0M01820).
11) (GlcNAc)2 (Man)8 (PP-Dol)1 <=> (GlcNAc)2 (Man)9 (PP-Dol)1. Dolichyl phosphate D-mannose + G10597 <=> Dolichyl phosphate + G00007 (R06261, EC 2.4.1.261). Catalysed by alpha-1,2-mannosyltransferase: TPHA0P01690.
12) From the substrate of step 1: Dolichyl phosphate <=> Dolichyl beta-D-glucosyl phosphate. UDP-glucose + Dolichyl phosphate <=> UDP + Dolichyl beta-D-glucosyl phosphate (R01005, EC 2.4.1.117). Catalysed by dolichyl-phosphate beta-glucosyltransferase: TPHA0E02660 (TPHA_0E02660).
13) Dolichyl beta-D-glucosyl phosphate + (GlcNAc)2 (Man)9 (PP-Dol)1 <=> (Glc)1 (GlcNAc)2 (Man)9 (PP-Dol)1. Dolichyl D-glucosyl phosphate + G00007 <=> Dolichyl phosphate + G10598 (R06262, EC 2.4.1.267). Catalysed by alpha-1,3-glucosyltransferase: TPHA0J00350 (TPHA_0J00350).
14) (Glc)1 (GlcNAc)2 (Man)9 (PP-Dol)1 <=> (Glc)2 (GlcNAc)2 (Man)9 (PP-Dol)1. Dolichyl D-glucosyl phosphate + G10598 <=> Dolichyl phosphate + G10599 (R06263, EC 2.4.1.265). Catalysed by alpha-1,3-glucosyltransferase: TPHA0J01380 (TPHA_0J01380).
15) (Glc)2 (GlcNAc)2 (Man)9 (PP-Dol)1 <=> (Glc)3 (GlcNAc)2 (Man)9 (PP-Dol)1. Dolichyl D-glucosyl phosphate + G10599 <=> Dolichyl phosphate + G00008 (R06264, EC 2.4.1.256). Catalysed by alpha-1,2-glucosyltransferase: TPHA0A05070 (TPHA_0A05070).

Reaction sequence 4
1) Acetyl-CoA + Oxaloacetate <=> Citrate. Citrate + CoA <=> Acetyl-CoA + H2O + Oxaloacetate (R00351, EC 2.3.3.1). Catalysed by citrate synthase: TPHA0B03840 (TPHA_0B03840), TPHA0P00500 (TPHA_0P00500).
2) Citrate <=> Isocitrate. Citrate <=> cis-Aconitate + H2O (R01325, EC 4.2.1.3). Catalysed by aconitate hydratase: TPHA0K01970 (TPHA_0K01970). Then: Isocitrate <=> cis-Aconitate + H2O (R01900, EC 4.2.1.3). Catalysed by aconitate hydratase: TPHA0K01970. Alternatively: Citrate <=> Isocitrate (R01324, EC 4.2.1.3). Catalysed by aconitate hydratase: TPHA0K01970.
3) Isocitrate <=> 2-Oxoglutarate. Isocitrate + NADP+ <=> Oxalosuccinate + NADPH + H+ (R01899, EC 1.1.1.42). Catalysed by isocitrate dehydrogenase: TPHA0B02210 (TPHA_0B02210), TPHA0B03660 (TPHA_0B03660). Then: Oxalosuccinate <=> 2-Oxoglutarate + CO2 (R00268, EC 1.1.1.42). Catalysed by isocitrate dehydrogenase: TPHA0B02210, TPHA0B03660. Alternatively: Isocitrate + NADP+ <=> 2-Oxoglutarate + CO2 + NADPH + H+ (R00267, EC 1.1.1.42). Catalysed by isocitrate dehydrogenase: TPHA0B02210, TPHA0B03660. Alternatively: Isocitrate + NAD+ <=> 2-Oxoglutarate + CO2 + NADH + H+ (R00709, EC 1.1.1.41). Catalysed by isocitrate dehydrogenase (NAD+): TPHA0D01560 (TPHA_0D01560), TPHA0E01480 (TPHA_0E01480), TPHA0J02770 (TPHA_0J02770).
4) 2-Oxoglutarate + Enzyme N6-(lipoyl)lysine => [Dihydrolipoyllysine-residue succinyltransferase] S-succinyldihydrolipoyllysine. 2-Oxoglutarate + Thiamin diphosphate <=> 3-Carboxy-1-hydroxypropyl-ThPP + CO2 (R00621, EC 1.2.4.2). Catalysed by 2-oxoglutarate dehydrogenase E1 component: TPHA0F01330 (TPHA_0F01330). Then: 3-Carboxy-1-hydroxypropyl-ThPP + Enzyme N6-(lipoyl)lysine <=> [Dihydrolipoyllysine-residue succinyltransferase] S-succinyldihydrolipoyllysine + Thiamin diphosphate (R03316, EC 1.2.4.2). Catalysed by 2-oxoglutarate dehydrogenase E1 component: TPHA0F01330. Alternatively: 2-Oxoglutarate + Enzyme N6-(lipoyl)lysine <=> [Dihydrolipoyllysine-residue succinyltransferase] S-succinyldihydrolipoyllysine + CO2 (R01700, EC 1.2.4.2). Catalysed by 2-oxoglutarate dehydrogenase E1 component: TPHA0F01330.
5) [Dihydrolipoyllysine-residue succinyltransferase] S-succinyldihydrolipoyllysine => Succinyl-CoA + Enzyme N6-(dihydrolipoyl)lysine. Succinyl-CoA + Enzyme N6-(dihydrolipoyl)lysine <=> CoA + [Dihydrolipoyllysine-residue succinyltransferase] S-succinyldihydrolipoyllysine (R02570, EC 2.3.1.61). Catalysed by 2-oxoglutarate dehydrogenase E2 component (dihydrolipoamide succinyltransferase): TPHA0A01530 (TPHA_0A01530).
6) Enzyme N6-(dihydrolipoyl)lysine <=> Enzyme N6-(lipoyl)lysine. Enzyme N6-(dihydrolipoyl)lysine + NAD+ <=> Enzyme N6-(lipoyl)lysine + NADH + H+ (R07618, EC 1.8.1.4). Catalysed by dihydrolipoyl dehydrogenase: TPHA0D00520 (TPHA_0D00520).
7) Succinyl-CoA <=> Succinate. GTP + Succinate + CoA <=> GDP + Orthophosphate + Succinyl-CoA (R00432, EC 6.2.1.4). Catalysed by succinyl-CoA synthetase alpha subunit: TPHA0E01470 (TPHA_0E01470); succinyl-CoA synthetase beta subunit: TPHA0A05220 (TPHA_0A05220). Alternatively: ITP + Succinate + CoA <=> IDP + Orthophosphate + Succinyl-CoA (R00727, EC 6.2.1.4). Catalysed by succinyl-CoA synthetase alpha subunit: TPHA0E01470; succinyl-CoA synthetase beta subunit: TPHA0A05220.
8) Succinate <=> Fumarate. Quinone + Succinate <=> Hydroquinone + Fumarate (R02164, EC 1.3.5.1). Catalysed by succinate dehydrogenase (ubiquinone) flavoprotein subunit: TPHA0E02930 (TPHA_0E02930); succinate dehydrogenase (ubiquinone) iron-sulfur subunit: TPHA0F00210 (TPHA_0F00210); succinate dehydrogenase (ubiquinone) cytochrome b560 subunit: TPHA0G02790 (TPHA_0G02790); succinate dehydrogenase (ubiquinone) membrane anchor subunit: TPHA0C02440 (TPHA_0C02440).
9) Fumarate <=> (S)-Malate. (S)-Malate <=> Fumarate + H2O (R01082, EC 4.2.1.2). Catalysed by fumarate hydratase, class II: TPHA0J00270 (TPHA_0J00270).
10) (S)-Malate <=> Oxaloacetate. (S)-Malate + NAD+ <=> Oxaloacetate + NADH + H+ (R00342, EC 1.1.1.37). Catalysed by malate dehydrogenase: TPHA0A00460 (TPHA_0A00460), TPHA0G02100 (TPHA_0G02100), TPHA0L01990 (TPHA_0L01990), TPHA0P01350 (TPHA_0P01350).

Reaction sequence 5
1) beta-D-Glucose 6-phosphate <=> D-Glucono-1,5-lactone 6-phosphate. beta-D-Glucose 6-phosphate + NADP+ <=> D-Glucono-1,5-lactone 6-phosphate + NADPH + H+ (R02736, EC 1.1.1.363, 1.1.1.49). Catalysed by glucose-6-phosphate 1-dehydrogenase: TPHA0P01820 (TPHA_0P01820). Alternatively: beta-D-Glucose 6-phosphate + NAD+ <=> D-Glucono-1,5-lactone 6-phosphate + NADH + H+ (R10907, EC 1.1.1.363). Catalysed by glucose-6-phosphate 1-dehydrogenase: TPHA0P01820.
2) D-Glucono-1,5-lactone 6-phosphate <=> 6-Phospho-D-gluconate. D-Glucono-1,5-lactone 6-phosphate + H2O <=> 6-Phospho-D-gluconate (R02035, EC 3.1.1.31). Catalysed by 6-phosphogluconolactonase: TPHA0A05240 (TPHA_0A05240), TPHA0H02320 (TPHA_0H02320).
3) 6-Phospho-D-gluconate <=> D-Ribulose 5-phosphate. 6-Phospho-D-gluconate + NADP+ <=> D-Ribulose 5-phosphate + CO2 + NADPH + H+ (R01528, EC 1.1.1.44). Catalysed by 6-phosphogluconate dehydrogenase: TPHA0A05350 (TPHA_0A05350). Alternatively: 6-Phospho-D-gluconate + NAD+ <=> D-Ribulose 5-phosphate + CO2 + NADH + H+ (R10221, EC 1.1.1.343). Catalysed by 6-phosphogluconate dehydrogenase: TPHA0A05350.
4) D-Ribulose 5-phosphate <=> D-Xylulose 5-phosphate (R01529, EC 5.1.3.1). Catalysed by ribulose-phosphate 3-epimerase: TPHA0B03170 (TPHA_0B03170).
5) From the product of step 3: D-Ribulose 5-phosphate <=> D-Ribose 5-phosphate. D-Ribose 5-phosphate <=> D-Ribulose 5-phosphate (R01056, EC 5.3.1.6). Catalysed by ribose 5-phosphate isomerase A: TPHA0F01610 (TPHA_0F01610).
6) D-Ribose 5-phosphate + D-Xylulose 5-phosphate <=> Sedoheptulose 7-phosphate + D-Glyceraldehyde 3-phosphate. Sedoheptulose 7-phosphate + D-Glyceraldehyde 3-phosphate <=> D-Ribose 5-phosphate + D-Xylulose 5-phosphate (R01641, EC 2.2.1.1). Catalysed by transketolase: TPHA0A03490 (TPHA_0A03490), TPHA0M01660 (TPHA_0M01660).
7) Sedoheptulose 7-phosphate + D-Glyceraldehyde 3-phosphate <=> D-Erythrose 4-phosphate + D-Fructose 6-phosphate (R08575, EC 2.2.1.2). Catalysed by transaldolase: TPHA0F01080 (TPHA_0F01080), TPHA0J00660 (TPHA_0J00660).
8) D-Erythrose 4-phosphate + D-Xylulose 5-phosphate <=> D-Fructose 6-phosphate + D-Glyceraldehyde 3-phosphate. D-Fructose 6-phosphate + D-Glyceraldehyde 3-phosphate <=> D-Erythrose 4-phosphate + D-Xylulose 5-phosphate (R01067, EC 2.2.1.1). Catalysed by transketolase: TPHA0A03490, TPHA0M01660.
9) D-Fructose 6-phosphate <=> alpha-D-Glucose 6-phosphate. alpha-D-Glucose 6-phosphate <=> D-Fructose 6-phosphate (R13199, EC 5.3.1.9). Catalysed by glucose-6-phosphate isomerase: TPHA0L01710 (TPHA_0L01710).
10) alpha-D-Glucose 6-phosphate <=> beta-D-Glucose 6-phosphate (R02739, EC 5.1.3.15, 5.3.1.9). Catalysed by glucose-6-phosphate 1-epimerase: TPHA0G02530 (TPHA_0G02530), TPHA0G02980 (TPHA_0G02980); glucose-6-phosphate isomerase: TPHA0L01710.

Reaction sequence 6
1) Pyruvate <=> (S)-2-Acetolactate. (S)-2-Acetolactate + CO2 <=> 2 Pyruvate (R00226, EC 2.2.1.6). Catalysed by acetolactate synthase I/II/III large subunit: TPHA0G02440 (TPHA_0G02440), TPHA0G02885 (TPHA_0G02885); acetolactate synthase I/III small subunit: TPHA0O00740 (TPHA_0O00740).
2) (S)-2-Acetolactate <=> 3-Hydroxy-3-methyl-2-oxobutanoic acid (R05071, EC 1.1.1.86). Catalysed by ketol-acid reductoisomerase: TPHA0J00680 (TPHA_0J00680).
3) 3-Hydroxy-3-methyl-2-oxobutanoic acid => (R)-2,3-Dihydroxy-3-methylbutanoate. (R)-2,3-Dihydroxy-3-methylbutanoate + NADP+ <=> 3-Hydroxy-3-methyl-2-oxobutanoic acid + NADPH + H+ (R04440, EC 1.1.1.86). Catalysed by ketol-acid reductoisomerase: TPHA0J00680.
- Alternative to steps 2-3: (S)-2-Acetolactate => (R)-2,3-Dihydroxy-3-methylbutanoate. (R)-2,3-Dihydroxy-3-methylbutanoate + NADP+ <=> (S)-2-Acetolactate + NADPH + H+ (R04439, EC 1.1.1.86). Catalysed by ketol-acid reductoisomerase: TPHA0J00680.
4) (R)-2,3-Dihydroxy-3-methylbutanoate <=> 3-Methyl-2-oxobutanoic acid. (R)-2,3-Dihydroxy-3-methylbutanoate <=> 3-Methyl-2-oxobutanoic acid + H2O (R04441, EC 4.2.1.9). Catalysed by dihydroxy-acid dehydratase: TPHA0A04820 (TPHA_0A04820).
5) 3-Methyl-2-oxobutanoic acid <=> L-Valine. L-Valine + 2-Oxoglutarate <=> 3-Methyl-2-oxobutanoic acid + L-Glutamate (R01214, EC 2.6.1.42). Catalysed by branched-chain amino acid aminotransferase: TPHA0B00210 (TPHA_0B00210), TPHA0C00130 (TPHA_0C00130).
6) New starting compound: 2-Oxobutanoate <=> (S)-2-Aceto-2-hydroxybutanoate. Pyruvate + 2-Oxobutanoate <=> (S)-2-Aceto-2-hydroxybutanoate + CO2 (R08648, EC 2.2.1.6). Catalysed by acetolactate synthase I/II/III large subunit: TPHA0G02440, TPHA0G02885; acetolactate synthase I/III small subunit: TPHA0O00740.
7) (S)-2-Aceto-2-hydroxybutanoate <=> (R)-3-Hydroxy-3-methyl-2-oxopentanoate (R05069, EC 1.1.1.86). Catalysed by ketol-acid reductoisomerase: TPHA0J00680.
8) (R)-3-Hydroxy-3-methyl-2-oxopentanoate => (R)-2,3-Dihydroxy-3-methylpentanoate. (R)-2,3-Dihydroxy-3-methylpentanoate + NADP+ <=> (R)-3-Hydroxy-3-methyl-2-oxopentanoate + NADPH + H+ (R05068, EC 1.1.1.86). Catalysed by ketol-acid reductoisomerase: TPHA0J00680.
9) (R)-2,3-Dihydroxy-3-methylpentanoate <=> (S)-3-Methyl-2-oxopentanoic acid. (R)-2,3-Dihydroxy-3-methylpentanoate <=> (S)-3-Methyl-2-oxopentanoic acid + H2O (R05070, EC 4.2.1.9). Catalysed by dihydroxy-acid dehydratase: TPHA0A04820.
10) (S)-3-Methyl-2-oxopentanoic acid <=> L-Isoleucine. L-Isoleucine + 2-Oxoglutarate <=> (S)-3-Methyl-2-oxopentanoic acid + L-Glutamate (R02199, EC 2.6.1.42). Catalysed by branched-chain amino acid aminotransferase: TPHA0B00210, TPHA0C00130.

Reaction sequence 7
1) 5-Phospho-alpha-D-ribose 1-diphosphate <=> 1-(5-Phospho-D-ribosyl)-ATP. 1-(5-Phospho-D-ribosyl)-ATP + Diphosphate <=> ATP + 5-Phospho-alpha-D-ribose 1-diphosphate (R01071, EC 2.4.2.17). Catalysed by ATP phosphoribosyltransferase: TPHA0C01140 (TPHA_0C01140).
2) 1-(5-Phospho-D-ribosyl)-ATP <=> Phosphoribosyl-AMP. 1-(5-Phospho-D-ribosyl)-ATP + H2O <=> Phosphoribosyl-AMP + Diphosphate (R04035, EC 3.6.1.31). Catalysed by phosphoribosyl-ATP pyrophosphohydrolase / phosphoribosyl-AMP cyclohydrolase / histidinol dehydrogenase: TPHA0E03690 (TPHA_0E03690).
3) Phosphoribosyl-AMP <=> 5-(5-Phospho-D-ribosylaminoformimino)-1-(5-phosphoribosyl)-imidazole-4-carboxamide. Phosphoribosyl-AMP + H2O <=> 5-(5-Phospho-D-ribosylaminoformimino)-1-(5-phosphoribosyl)-imidazole-4-carboxamide (R04037, EC 3.5.4.19). Catalysed by phosphoribosyl-ATP pyrophosphohydrolase / phosphoribosyl-AMP cyclohydrolase / histidinol dehydrogenase: TPHA0E03690.

The pathway described above: Metabolic pathways - Tetrapisispora phaffii
KEGG pathway tpf01100
Class: Pathway map
